OCT_reduced_model_CF_WT_P2_Bio141 (LewisLabUCSD/iCHO3K): PORPHYRIN METABOLISM
Organism: an organism or community that the file does not name
13 reactions and 13 genes.

- 5-amino-4-oxopentanoate [cytosol] <=> 5-amino-4-oxopentanoate [mitochondrion]. 5-Aminolevulinate mitochondrial transport, encoded by Slc25a38.
- 5 H+ + 3 o2 + 3 NADPH + protoheme c34h30fen4o4 => 3 h2o + 3 NADP+ + carbon monoxide + biliverdin cytosol + iron (fe2+) in the cytosol. Heme oxygenase 1 (EC 1.14.99.3), encoded by Hmox1 or Hmox2.
- H+ + NADPH + biliverdin cytosol => NADP+ + bilirubin cytosol in the cytosol. Nad(p)h biliverdin reductase (EC 1.3.1.24), encoded by Blvrb or Blvra.
- H+ + NADH + biliverdin cytosol => NAD+ + bilirubin cytosol in the cytosol. Nadh biliverdin reductase (EC 1.3.1.24), encoded by Blvrb or Blvra.
- 2 5-amino-4-oxopentanoate => H+ + 2 h2o + porphobilinogen in the cytosol. porphobilinogen synthase (EC 4.2.1.24), encoded by Alad.
- h2o + 4 porphobilinogen => 4 ammonium + hydroxymethylbilane in the cytosol. hydroxymethylbilane synthase (EC 2.5.1.61, 4.3.1.8), encoded by Hmbs.
- hydroxymethylbilane => h2o + uroporphyrinogen iii in the cytosol. uroporphyrinogen-III synthase (EC 4.2.1.75), encoded by Uros.
- 4 H+ + uroporphyrinogen iii => 4 co2 + coproporphyrinogen iii in the cytosol. uroporphyrinogen decarboxylase (uroporphyrinogen III) (EC 4.1.1.37), encoded by Urod.
- 2 H+ + o2 + coproporphyrinogen iii => 2 h2o + 2 co2 + protoporphyrinogen ix in the cytosol. coproporphyrinogen oxidase (O2 required) (EC 1.3.3.3), encoded by Cpox.
- 3 o2 + protoporphyrinogen ix <=> 3 hydrogen peroxide + protoporphyrin in the cytosol. GAUGE-R03222, encoded by Ppox.
- protoporphyrinogen ix [cytosol] <=> protoporphyrinogen ix [mitochondrion]. protoporphyrinogen IX mitochondrial transport, encoded by Tmem14c.
- 3 o2 + 2 protoporphyrinogen ix => 6 h2o + 2 protoporphyrin in the mitochondrion. protoporphyrinogen oxidase, mitochondrial (EC 1.3.3.4), encoded by Ppox.
- iron (fe2+) + protoporphyrin => 2 H+ + protoheme c34h30fen4o4 in the mitochondrion. Ferrochelatase, mitochondrial (EC 4.99.1.1), encoded by Fech.

Genes: Slc25a38, Blvrb, Blvra, Cpox, Fech, Hmbs, Ppox, Hmox1, Hmox2, Alad, Tmem14c, Uros, Urod